# Metabolic pathways - Anser brachyrhynchus (Pink-footed goose) (part 6 of 6)
KEGG pathway abrc01100
Organism: Anser brachyrhynchus (Pink-footed goose)
Derived from the reference map by orthology, which does not show that the pathway is active here.
Only part of this genome's gene assignments is listed here.

[Further reactions]
- Arachidonate <=> 8,9-EET. Arachidonate + Oxygen + NADPH + H+ <=> 8,9-EET + NADP+ + H2O (R07051, EC 1.14.14.1). Catalysed by cytochrome P450 family 2 subfamily C: LOC308180133, LOC308197540; cytochrome P450 family 2 subfamily J: LOC308199099, CYP2J2.
- Arachidonate <=> 5,6-EET. Arachidonate + Oxygen + NADPH + H+ <=> 5,6-EET + NADP+ + H2O (R07052, EC 1.14.14.1). Catalysed by cytochrome P450 family 2 subfamily C: LOC308180133, LOC308197540; cytochrome P450 family 2 subfamily J: LOC308199099, CYP2J2.
- Prostaglandin D2 <=> Prostaglandin H2. Prostaglandin H2 <=> Prostaglandin D2 (R02266, EC 5.3.99.2). Catalysed by prostaglandin-H2 D-isomerase / glutathione transferase: HPGDS.
- Thromboxane A2 <=> Prostaglandin H2. Prostaglandin H2 <=> Thromboxane A2 (R02268, EC 5.3.99.5). Catalysed by thromboxane-A synthase: TBXAS1 (308179058).
- Nicotinamide-beta-riboside <=> Nicotinamide D-ribonucleotide. Nicotinamide D-ribonucleotide + H2O <=> Nicotinamide-beta-riboside + Orthophosphate (R02323, EC 3.1.3.5). Catalysed by 5'-nucleotidase: NT5M, NT5C1A, LOC308182872, LOC308193105, LOC308196697, NT5C2.
- Nicotinamide D-ribonucleotide <=> NAD+. NAD+ + H2O <=> AMP + Nicotinamide D-ribonucleotide (R00103, EC 3.6.1.22, 3.6.1.9). Catalysed by ectonucleotide pyrophosphatase/phosphodiesterase family member 1/3: ENPP1, ENPP3; NAD+ diphosphatase: NUDT12.
- Nicotinamide D-ribonucleotide <=> NAD+. ATP + Nicotinamide D-ribonucleotide <=> Diphosphate + NAD+ (R00137, EC 2.7.7.1, 2.7.7.18). Catalysed by nicotinamide mononucleotide adenylyltransferase: NMNAT1, NMNAT2, NMNAT3.
- Bilirubin <=> Biliverdin. Bilirubin + NAD+ <=> Biliverdin + NADH + H+ (R02391, EC 1.3.1.24). Catalysed by biliverdin reductase: BLVRA (308188867).
- Bilirubin <=> Biliverdin. Bilirubin + NADP+ <=> Biliverdin + NADPH + H+ (R02393, EC 1.3.1.24). Catalysed by biliverdin reductase: BLVRA.
- Deoxyuridine <=> dUMP. ATP + Deoxyuridine <=> ADP + dUMP (R02099, EC 2.7.1.21). Catalysed by thymidine kinase: TK2, TK1.
- Deoxyuridine <=> dUMP. dUMP + H2O <=> Deoxyuridine + Orthophosphate (R02102, EC 3.1.3.5, 3.1.3.89). Catalysed by 5'-nucleotidase: NT5M, NT5C1A, LOC308182872, LOC308193105, LOC308196697, NT5C2; 5'-deoxynucleotidase: HDDC2.
- Deoxyuridine <=> Uracil. Deoxyuridine + Orthophosphate <=> Uracil + 2-Deoxy-D-ribose 1-phosphate (R02484, EC 2.4.2.3, 2.4.2.4). Catalysed by uridine phosphorylase: UPP1; thymidine phosphorylase: TYMP.
- (R)-Lactaldehyde <=> Methylglyoxal. (R)-Lactaldehyde + NAD+ <=> Methylglyoxal + NADH + H+ (R02527, EC 1.1.1.79). Catalysed by glyoxylate/hydroxypyruvate reductase: GRHPR.
- N-Trimethyl-2-aminoethylphosphonate <=> CMP-N-trimethyl-2-aminoethylphosphonate. CTP + N-Trimethyl-2-aminoethylphosphonate <=> Diphosphate + CMP-N-trimethyl-2-aminoethylphosphonate (R02590, EC 2.7.7.15). Catalysed by choline-phosphate cytidylyltransferase: PCYT1B, PCYT1A.
- beta-D-Fructose 2,6-bisphosphate <=> beta-D-Fructose 6-phosphate. beta-D-Fructose 2,6-bisphosphate + H2O <=> beta-D-Fructose 6-phosphate + Orthophosphate (R02731, EC 3.1.3.46). Catalysed by 6-phosphofructo-2-kinase / fructose-2,6-biphosphatase 3: PFKFB3 (308188416).
- Pantetheine <=> Pantothenate. Pantetheine + H2O <=> Pantothenate + Cysteamine (R02973, EC 3.5.1.92). Catalysed by pantetheine hydrolase: LOC308191711 (308191711).
- Leukotriene B4 <=> Leukotriene A4. Leukotriene A4 + H2O <=> Leukotriene B4 (R03057, EC 3.3.2.6). Catalysed by leukotriene-A4 hydrolase: LTA4H (308199526).
- Leukotriene A4 <=> 5(S)-HPETE. 5(S)-HPETE <=> Leukotriene A4 + H2O (R03058, EC 1.13.11.34). Catalysed by arachidonate 5-lipoxygenase: ALOX5 (308197143).
- 5(S)-HPETE <=> Arachidonate. Arachidonate + Oxygen <=> 5(S)-HPETE (R01595, EC 1.13.11.34). Catalysed by arachidonate 5-lipoxygenase: ALOX5.
- 4-Trimethylammoniobutanal <=> 4-Trimethylammoniobutanoate. 4-Trimethylammoniobutanal + NAD+ + H2O <=> 4-Trimethylammoniobutanoate + NADH + H+ (R03283, EC 1.2.1.3, 1.2.1.47). Catalysed by aldehyde dehydrogenase family 9 member A1: ALDH9A1.
- Pseudouridine <=> Pseudouridine 5'-phosphate. ATP + Pseudouridine <=> ADP + Pseudouridine 5'-phosphate (R03315, EC 2.7.1.83). Catalysed by pseudouridylate synthase / pseudouridine kinase: LOC308184252.
- Protein lysine <=> Procollagen 5-hydroxy-L-lysine. Protein lysine + 2-Oxoglutarate + Oxygen <=> Procollagen 5-hydroxy-L-lysine + Succinate + CO2 (R03376, EC 1.14.11.4). Catalysed by procollagen-lysine,2-oxoglutarate 5-dioxygenase 2: PLOD2 (308199634).
- Procollagen 5-hydroxy-L-lysine <=> 5-(D-Galactosyloxy)-L-lysine-procollagen. UDP-alpha-D-galactose + Procollagen 5-hydroxy-L-lysine <=> UDP + 5-(D-Galactosyloxy)-L-lysine-procollagen (R03380, EC 2.4.1.50). Catalysed by collagen beta-1,O-galactosyltransferase: COLGALT2 (308198996).
- 1-(1-Alkenyl)-sn-glycero-3-phosphoethanolamine <=> sn-Glycero-3-phosphoethanolamine. 1-(1-Alkenyl)-sn-glycero-3-phosphoethanolamine + H2O <=> Aldehyde + sn-Glycero-3-phosphoethanolamine (R03415, EC 3.3.2.2). Catalysed by alkenylglycerophosphocholine hydrolase: TMEM86A (308196336).
- N6,N6,N6-Trimethyl-L-lysine <=> (3S)-3-Hydroxy-N6,N6,N6-trimethyl-L-lysine. N6,N6,N6-Trimethyl-L-lysine + 2-Oxoglutarate + Oxygen <=> (3S)-3-Hydroxy-N6,N6,N6-trimethyl-L-lysine + Succinate + CO2 (R03451, EC 1.14.11.8). Catalysed by trimethyllysine dioxygenase: TMLHE (308177250).
- 1D-myo-Inositol 3,4,5,6-tetrakisphosphate <=> 1D-myo-Inositol 1,3,4,5,6-pentakisphosphate. ATP + 1D-myo-Inositol 3,4,5,6-tetrakisphosphate <=> ADP + 1D-myo-Inositol 1,3,4,5,6-pentakisphosphate (R03479, EC 2.7.1.134). Catalysed by inositol-1,3,4-trisphosphate 5/6-kinase / inositol-tetrakisphosphate 1-kinase: ITPK1.
- Carbamate <=> Carbamoyl phosphate. ATP + Carbamate <=> ADP + Carbamoyl phosphate (R01395, EC 6.3.5.5). Catalysed by carbamoyl-phosphate synthase / aspartate carbamoyltransferase / dihydroorotase: CAD.
- L-Selenocysteine <=> L-Alanine + Hydrogen selenide. L-Selenocysteine + Reduced acceptor <=> Hydrogen selenide + L-Alanine + Acceptor (R03599, EC 4.4.1.16). Catalysed by selenocysteine lyase: SCLY (308199471).
- Hydrogen selenide <=> Selenophosphoric acid. ATP + Hydrogen selenide + H2O <=> AMP + Selenophosphoric acid + Orthophosphate (R03595, EC 2.7.9.3). Catalysed by selenide, water dikinase: SEPHS1 (308200293).
- Selenophosphoric acid <=> L-Selenocysteinyl-tRNA(Sec). O-Phosphoseryl-tRNA(Sec) + Selenophosphoric acid + H2O <=> L-Selenocysteinyl-tRNA(Sec) + 2 Orthophosphate (R08224, EC 2.9.1.2). Catalysed by O-phospho-L-seryl-tRNASec:L-selenocysteinyl-tRNA synthase: SEPSECS (308194686).
- Linoleate <=> Phosphatidylcholine. Phosphatidylcholine + H2O <=> 1-Acyl-sn-glycero-3-phosphocholine + Linoleate (R07064, EC 3.1.1.4). Catalysed by secretory phospholipase A2: PLA2G10, PLA2G3, PLA2G1B, PROCA1, PLA2G5, LOC308182393, PLA2G12A, PLA2G12B; phospholipase B1, membrane-associated: PLB1; cytosolic phospholipase A2: PLA2G4C, LOC308196171, LOC308196173, LOC308196175, LOC308196178, LOC308196179, PLA2G4B, PLA2G4A.
- Glutaminyl-tRNA <=> L-Glutamine. ATP + L-Glutamine + tRNA(Gln) <=> AMP + Diphosphate + Glutaminyl-tRNA (R03652, EC 6.1.1.18). Catalysed by glutaminyl-tRNA synthetase: QARS1 (308200683).
- L-Dopachrome <=> 5,6-Dihydroxyindole-2-carboxylate (R03673, EC 5.3.3.12). Catalysed by dopachrome tautomerase: DCT (308188342).
- 5,6-Dihydroxyindole-2-carboxylate <=> 5,6-Indolequinone-2-carboxylic acid. 2 5,6-Dihydroxyindole-2-carboxylate + Oxygen <=> 2 5,6-Indolequinone-2-carboxylic acid + 2 H2O (R08965, EC 1.14.18.-). Catalysed by tyrosinase-related protein 1: TYRP1 (308185148).
- Tryparedoxin <=> Tryparedoxin disulfide. 2'-Deoxyribonucleoside diphosphate + Tryparedoxin disulfide + H2O <=> Ribonucleoside diphosphate + Tryparedoxin (R08363, EC 1.17.4.1). Catalysed by ribonucleoside-diphosphate reductase subunit M2: RRM2B.
- Protein lysine <=> Protein N6-methyl-L-lysine. Protein lysine + S-Adenosyl-L-methionine <=> Protein N6-methyl-L-lysine + S-Adenosyl-L-homocysteine (R03875, EC 2.1.1.354, 2.1.1.355, 2.1.1.357, 2.1.1.360, 2.1.1.364, 2.1.1.367). Catalysed by [histone H3]-lysine4 N-trimethyltransferase MLL1: KMT2A (308182744); [histone H3]-lysine4 N-trimethyltransferase MLL5: KMT2E (308187128); [histone H3]-lysine4 N-trimethyltransferase SETD1: SETD1B (308179393); [histone H3]-lysine79 N-trimethyltransferase: DOT1L (308181878); [histone H3]-lysine4 N-methyltransferase: SETD7 (308194736); [histone H3]-lysine9 N-trimethyltransferase PRDM2: PRDM2 (308181193); [histone H3]-lysine36 N-dimethyltransferase NSD1: NSD1 (308177603); [histone H3]-lysine9 N-methyltransferase: PRDM16 (308181375).
- Protein N6-methyl-L-lysine <=> Protein N6,N6-dimethyl-L-lysine. S-Adenosyl-L-methionine + Protein N6-methyl-L-lysine <=> S-Adenosyl-L-homocysteine + Protein N6,N6-dimethyl-L-lysine (R04866, EC 2.1.1.354, 2.1.1.355, 2.1.1.357, 2.1.1.360). Catalysed by [histone H3]-lysine4 N-trimethyltransferase MLL1: KMT2A; [histone H3]-lysine4 N-trimethyltransferase MLL5: KMT2E; [histone H3]-lysine4 N-trimethyltransferase SETD1: SETD1B; [histone H3]-lysine79 N-trimethyltransferase: DOT1L; [histone H3]-lysine9 N-trimethyltransferase PRDM2: PRDM2; [histone H3]-lysine36 N-dimethyltransferase NSD1: NSD1.
- Protein N6,N6-dimethyl-L-lysine <=> Protein N6,N6,N6-trimethyl-L-lysine. S-Adenosyl-L-methionine + Protein N6,N6-dimethyl-L-lysine <=> S-Adenosyl-L-homocysteine + Protein N6,N6,N6-trimethyl-L-lysine (R04867, EC 2.1.1.354, 2.1.1.355, 2.1.1.360). Catalysed by [histone H3]-lysine4 N-trimethyltransferase MLL1: KMT2A; [histone H3]-lysine4 N-trimethyltransferase MLL5: KMT2E; [histone H3]-lysine4 N-trimethyltransferase SETD1: SETD1B; [histone H3]-lysine79 N-trimethyltransferase: DOT1L; [histone H3]-lysine9 N-trimethyltransferase PRDM2: PRDM2; [histone H3]-lysine36 N-dimethyltransferase NSD1: NSD1.
- Glutaminyl-tRNA <=> L-Glutamyl-tRNA(Gln). Glutaminyl-tRNA + L-Glutamate + Orthophosphate + ADP <=> L-Glutamyl-tRNA(Gln) + L-Glutamine + ATP + H2O (R03905, EC 6.3.5.7). Catalysed by aspartyl-tRNA(Asn)/glutamyl-tRNA(Gln) amidotransferase subunit B: GATB (308194054).
- Chondroitin <=> Dermatan (R04104, EC 5.1.3.19). Catalysed by chondroitin-glucuronate 5-epimerase: DSEL (308188676).
- 3-Hydroxyisovaleryl-CoA <=> 3-Methylcrotonyl-CoA. 3-Hydroxyisovaleryl-CoA <=> 3-Methylcrotonyl-CoA + H2O (R04137, EC 4.2.1.17). Catalysed by enoyl-CoA hydratase: ECHS1; enoyl-CoA hydratase / 3-hydroxyacyl-CoA dehydrogenase / 3,2-trans-enoyl-CoA isomerase: EHHADH; enoyl-CoA hydratase / long-chain 3-hydroxyacyl-CoA dehydrogenase: HADHA.
- 2-Acyl-1-alkyl-sn-glycero-3-phosphate <=> 1-Alkyl-2-acylglycerol. 2-Acyl-1-alkyl-sn-glycero-3-phosphate + H2O <=> 1-Alkyl-2-acylglycerol + Orthophosphate (R04162, EC 3.1.3.4). Catalysed by phospholipid phosphatase: PLPP2, PLPP1, PLPP3.
- alpha-D-Galactosyl-(1->4)-beta-D-galactosyl-(1->4)-beta-D-glucosyl-(1<->1)-ceramide <=> Lactosylceramide. alpha-D-Galactosyl-(1->4)-beta-D-galactosyl-(1->4)-beta-D-glucosyl-(1<->1)-ceramide + H2O <=> D-Galactose + Lactosylceramide (R03618, EC 3.2.1.22). Catalysed by alpha-galactosidase: GLA.
- (2S,3S)-3-Hydroxy-2-methylbutanoyl-CoA <=> 2-Methylacetoacetyl-CoA. (2S,3S)-3-Hydroxy-2-methylbutanoyl-CoA + NAD+ <=> 2-Methylacetoacetyl-CoA + NADH + H+ (R04203, EC 1.1.1.35). Catalysed by enoyl-CoA hydratase / 3-hydroxyacyl-CoA dehydrogenase / 3,2-trans-enoyl-CoA isomerase: EHHADH.
- (2S,3S)-3-Hydroxy-2-methylbutanoyl-CoA <=> 2-Methylbut-2-enoyl-CoA. (2S,3S)-3-Hydroxy-2-methylbutanoyl-CoA <=> 2-Methylbut-2-enoyl-CoA + H2O (R04204, EC 4.2.1.17). Catalysed by enoyl-CoA hydratase: ECHS1; enoyl-CoA hydratase / 3-hydroxyacyl-CoA dehydrogenase / 3,2-trans-enoyl-CoA isomerase: EHHADH; enoyl-CoA hydratase / long-chain 3-hydroxyacyl-CoA dehydrogenase: HADHA.
- 2-Methylbut-2-enoyl-CoA <=> (S)-2-Methylbutanoyl-CoA. (S)-2-Methylbutanoyl-CoA + Acceptor <=> 2-Methylbut-2-enoyl-CoA + Reduced acceptor (R03172, EC 1.3.8.7). Catalysed by acyl-CoA dehydrogenase: ACADM.
- 2-Aminoethylphosphonate <=> CMP-2-aminoethylphosphonate. CTP + 2-Aminoethylphosphonate <=> Diphosphate + CMP-2-aminoethylphosphonate (R04247, EC 2.7.7.14). Catalysed by ethanolamine-phosphate cytidylyltransferase: PCYT2.
- O-1-Alk-1-enyl-2-acyl-sn-glycero-3-phosphoethanolamine <=> 2-Acyl-1-(1-alkenyl)-sn-glycero-3-phosphate. O-1-Alk-1-enyl-2-acyl-sn-glycero-3-phosphoethanolamine + H2O <=> 2-Acyl-1-(1-alkenyl)-sn-glycero-3-phosphate + Ethanolamine (R07385, EC 3.1.4.4). Catalysed by phospholipase D1/2: PLD1; phospholipase D3/4: PLD3, PLD4.
- Phosphatidylinositol-3,4,5-trisphosphate <=> 1-Phosphatidyl-D-myo-inositol 4,5-bisphosphate. Phosphatidylinositol-3,4,5-trisphosphate + H2O <=> 1-Phosphatidyl-D-myo-inositol 4,5-bisphosphate + Orthophosphate (R04513, EC 3.1.3.67). Catalysed by phosphatidylinositol-3,4,5-trisphosphate 3-phosphatase and dual-specificity protein phosphatase PTEN: PTEN.
- Phosphatidylinositol-3,4,5-trisphosphate <=> 1-Phosphatidyl-D-myo-inositol 4,5-bisphosphate. ATP + 1-Phosphatidyl-D-myo-inositol 4,5-bisphosphate <=> ADP + Phosphatidylinositol-3,4,5-trisphosphate (R04545, EC 2.7.1.153). Catalysed by phosphatidylinositol-4,5-bisphosphate 3-kinase catalytic subunit alpha/beta/delta: PIK3CD (308181064), PIK3CA (308199832), PIK3CB (308200081); phosphatidylinositol-4,5-bisphosphate 3-kinase catalytic subunit gamma: PIK3CG (308187645).
- D-Galactosyl-N-acetyl-D-galactosaminyl-(N-acetylneuraminyl)-D-galactosyl-D-glucosylceramide <=> N-Acetyl-D-galactosaminyl-(N-acetylneuraminyl)-D-galactosyl-D-glucosylceramide. D-Galactosyl-N-acetyl-D-galactosaminyl-(N-acetylneuraminyl)-D-galactosyl-D-glucosylceramide + H2O <=> N-Acetyl-D-galactosaminyl-(N-acetylneuraminyl)-D-galactosyl-D-glucosylceramide + D-Galactose (R04633, EC 3.2.1.23). Catalysed by beta-galactosidase: GLB1.
- GM3 <=> Lactosylceramide. Lactosylceramide + N-Acetylneuraminate <=> GM3 + H2O (R03491, EC 3.2.1.18). Catalysed by sialidase-2/3/4: NEU3, NEU4, NEU2.
- 5-Hydroxyindoleacetaldehyde <=> 5-Hydroxyindoleacetate. 5-Hydroxyindoleacetaldehyde + NAD+ + H2O <=> 5-Hydroxyindoleacetate + H+ + NADH (R04903, EC 1.2.1.3). Catalysed by aldehyde dehydrogenase family 9 member A1: ALDH9A1.
- 5-Hydroxyindoleacetaldehyde <=> 5-Hydroxyindoleacetate. 5-Hydroxyindoleacetaldehyde + Oxygen + H2O <=> 5-Hydroxyindoleacetate + Hydrogen peroxide (R04904, EC 1.2.3.1). Catalysed by aldehyde oxidase: AOX1.
- Se-Methyl-L-selenocysteine <=> Methaneselenol. Se-Methyl-L-selenocysteine + H2O <=> Pyruvate + Ammonia + Methaneselenol (R09366, EC 4.4.1.13). Catalysed by kynurenine---oxoglutarate transaminase / cysteine-S-conjugate beta-lyase / glutamine---phenylpyruvate transaminase: LOC308180523.
- L-Selenocystathionine <=> Selenohomocysteine. L-Selenocystathionine + H2O <=> Selenohomocysteine + Ammonia + Pyruvate (R04941, EC 4.4.1.13). Catalysed by kynurenine---oxoglutarate transaminase / cysteine-S-conjugate beta-lyase / glutamine---phenylpyruvate transaminase: LOC308180523.
- GA1 <=> GA2. GA1 + H2O <=> GA2 + D-Galactose (R05112, EC 3.2.1.23). Catalysed by beta-galactosidase: GLB1.
- GD1a <=> GM1b. CMP-N-acetylneuraminate + GM1b <=> CMP + GD1a (R05959, EC 2.4.3.7). Catalysed by N-acetylgalactosaminide alpha-2,6-sialyltransferase (sialyltransferase 7D): ST6GALNAC4.
- L-Allothreonine <=> Glycine. L-Allothreonine <=> Glycine + Acetaldehyde (R06171, EC 4.1.2.48). Catalysed by threonine aldolase: LOC308179987.
- 20-HETE <=> Arachidonate. Arachidonate + [Reduced NADPH---hemoprotein reductase] + Oxygen <=> 20-HETE + [Oxidized NADPH---hemoprotein reductase] + H2O (R07041, EC 1.14.14.80). Catalysed by long-chain fatty acid omega-monooxygenase: CYP2U1 (308194762).
- 11H-14,15-EETA <=> 15(S)-HPETE. 15(S)-HPETE <=> 11H-14,15-EETA (R07043, EC 1.14.14.1). Catalysed by cytochrome P450 family 2 subfamily C: LOC308180133, LOC308197540; cytochrome P450 family 2 subfamily J: LOC308199099, CYP2J2.
- 15(S)-HPETE <=> 15H-11,12-EETA (R07042, EC 1.14.14.1). Catalysed by cytochrome P450 family 2 subfamily C: LOC308180133, LOC308197540; cytochrome P450 family 2 subfamily J: LOC308199099, CYP2J2.
- 15H-11,12-EETA <=> 11,12,15-THETA. 15H-11,12-EETA + H2O <=> 11,12,15-THETA (R07044, EC 1.14.14.1). Catalysed by cytochrome P450 family 2 subfamily J: LOC308199099, CYP2J2.
- 11H-14,15-EETA <=> 11,14,15-THETA. 11H-14,15-EETA + H2O <=> 11,14,15-THETA (R07045, EC 1.14.14.1). Catalysed by cytochrome P450 family 2 subfamily J: LOC308199099, CYP2J2.
- 19(S)-HETE <=> Arachidonate. Arachidonate + [Reduced NADPH---hemoprotein reductase] + Oxygen <=> 19(S)-HETE + [Oxidized NADPH---hemoprotein reductase] + H2O (R07046, EC 1.14.14.1, 1.14.14.80). Catalysed by cytochrome P450 family 2 subfamily J: LOC308199099, CYP2J2; long-chain fatty acid omega-monooxygenase: CYP2U1.
- 9(10)-EpOME <=> Linoleate. Linoleate + Oxygen + NADPH + H+ <=> 9(10)-EpOME + NADP+ + H2O (R07055, EC 1.14.14.1). Catalysed by cytochrome P450 family 2 subfamily C: LOC308180133, LOC308197540; cytochrome P450 family 2 subfamily J: LOC308199099, CYP2J2; cytochrome P450 family 3 subfamily A: LOC308178187, LOC308178356.
- 12(13)-EpOME <=> Linoleate. Linoleate + Oxygen + NADPH + H+ <=> 12(13)-EpOME + NADP+ + H2O (R07056, EC 1.14.14.1). Catalysed by cytochrome P450 family 2 subfamily C: LOC308180133, LOC308197540; cytochrome P450 family 2 subfamily J: LOC308199099, CYP2J2; cytochrome P450 family 3 subfamily A: LOC308178187, LOC308178356.
- 1-(1-Alkenyl)-sn-glycero-3-phosphoethanolamine <=> O-1-Alk-1-enyl-2-acyl-sn-glycero-3-phosphoethanolamine. O-1-Alk-1-enyl-2-acyl-sn-glycero-3-phosphoethanolamine + H2O <=> 1-(1-Alkenyl)-sn-glycero-3-phosphoethanolamine + Carboxylate (R07379, EC 3.1.1.4). Catalysed by secretory phospholipase A2: PLA2G10, PLA2G3, PLA2G1B, PROCA1, PLA2G5, LOC308182393, PLA2G12A, PLA2G12B; phospholipase B1, membrane-associated: PLB1; cytosolic phospholipase A2: PLA2G4C, LOC308196171, LOC308196173, LOC308196175, LOC308196178, LOC308196179, PLA2G4B, PLA2G4A.
- 1-(1-Alkenyl)-sn-glycero-3-phosphoethanolamine <=> 1-(1-Alkenyl)-sn-glycerol. 1-(1-Alkenyl)-sn-glycero-3-phosphoethanolamine + H2O <=> 1-(1-Alkenyl)-sn-glycerol + Ethanolamine phosphate (R07380, EC 3.1.4.-). Catalysed by ectonucleotide pyrophosphatase/phosphodiesterase family member 6: ENPP6 (308194242).
- 1-(1-Alkenyl)-sn-glycero-3-phosphoethanolamine <=> 1-(1-Alkenyl)-sn-glycero-3-phosphate. 1-(1-Alkenyl)-sn-glycero-3-phosphoethanolamine + H2O <=> 1-(1-Alkenyl)-sn-glycero-3-phosphate + Ethanolamine (R07388, EC 3.1.4.39). Catalysed by ectonucleotide pyrophosphatase/phosphodiesterase family member 2: ENPP2 (308190238).
- 9-cis-Retinal <=> 9-cis-Retinoic acid. 9-cis-Retinal + Oxygen + H2O <=> 9-cis-Retinoic acid + Hydrogen peroxide (R08384, EC 1.2.3.1). Catalysed by aldehyde oxidase: AOX1.
- 9-cis-Retinal <=> 9-cis-Retinoic acid. 9-cis-Retinal + NAD+ + H2O <=> 9-cis-Retinoic acid + NADH + H+ (R08385, EC 1.2.1.36). Catalysed by retinal dehydrogenase: ALDH1A2, ALDH1A1, ALDH1A3.
- Links Long-chain acyl-CoA and CoA. Long-chain acyl-CoA + H2O <=> Long-chain fatty acid + CoA (R09450, EC 3.1.2.2). Catalysed by acyl-coenzyme A thioesterase 7: ACOT7.
- Phosphatidylinositol-3,4,5-trisphosphate <=> 1-Phosphatidyl-1D-myo-inositol 3,4-bisphosphate. Phosphatidylinositol-3,4,5-trisphosphate + H2O <=> 1-Phosphatidyl-1D-myo-inositol 3,4-bisphosphate + Orthophosphate (R09827, EC 3.1.3.36, 3.1.3.86). Catalysed by phosphatidylinositol-3,4,5-trisphosphate 5-phosphatase 2: LOC308177291 (308177291), INPPL1 (308200796); inositol polyphosphate 5-phosphatase INPP5E: INPP5E; synaptojanin: SYNJ1, SYNJ2.
- Leukotriene C4 <=> Leukotriene D4. Leukotriene C4 + H2O <=> Leukotriene D4 + L-Glutamate (R09875, EC 3.4.19.14). Catalysed by gamma-glutamyltranspeptidase / glutathione hydrolase / leukotriene-C4 hydrolase: GGT5, GGT1.
- N-Acetylaspartylglutamylglutamate <=> N-Acetylaspartylglutamate. N-Acetylaspartylglutamylglutamate + H2O <=> N-Acetylaspartylglutamate + L-Glutamate (R10688, EC 3.4.17.21). Catalysed by glutamate carboxypeptidase II (folate hydrolase 1): LOC308182588 (308182588).
- N-Acetylaspartylglutamate <=> N-Acetyl-L-aspartate. N-Acetylaspartylglutamate + H2O <=> N-Acetyl-L-aspartate + L-Glutamate (R10687, EC 3.4.17.21). Catalysed by glutamate carboxypeptidase II (folate hydrolase 1): LOC308182588.
- 1-Phosphatidyl-1D-myo-inositol 3,5-bisphosphate <=> 1-Phosphatidyl-1D-myo-inositol 5-phosphate. 1-Phosphatidyl-1D-myo-inositol 3,5-bisphosphate + H2O <=> 1-Phosphatidyl-1D-myo-inositol 5-phosphate + Orthophosphate (R10928, EC 3.1.3.95). Catalysed by myotubularin-related protein 1/2: MTMR1 (308177166), MTMR2 (308200863); myotubularin-related protein 3/4: MTMR3 (308179291), MTMR4 (308180654); myotubularin-related protein 14: MTMR14 (308200709).
- 1-Phosphatidyl-1D-myo-inositol 5-phosphate <=> 1-Phosphatidyl-D-myo-inositol 4,5-bisphosphate. ATP + 1-Phosphatidyl-1D-myo-inositol 5-phosphate <=> ADP + 1-Phosphatidyl-D-myo-inositol 4,5-bisphosphate (R05803, EC 2.7.1.149). Catalysed by 1-phosphatidylinositol-5-phosphate 4-kinase: PIP4K2B (308181675), PIP4K2A (308189663).
- (S)-2-Aminobutanoate <=> gamma-L-Glutamyl-L-2-aminobutyrate. ATP + L-Glutamate + (S)-2-Aminobutanoate <=> ADP + Orthophosphate + gamma-L-Glutamyl-L-2-aminobutyrate (R10993, EC 6.3.2.2). Catalysed by glutamate---cysteine ligase catalytic subunit: GCLC.
- 1-Phosphatidyl-1D-myo-inositol 3,5-bisphosphate <=> 1-Phosphatidyl-1D-myo-inositol 3-phosphate. 1-Phosphatidyl-1D-myo-inositol 3,5-bisphosphate + H2O <=> 1-Phosphatidyl-1D-myo-inositol 3-phosphate + Orthophosphate (R12124, EC 3.1.3.-). Catalysed by phosphatidylinositol 3,5-bisphosphate 5-phosphatase: FIG4 (308192891).
- Polyprenol <=> Dolichol. Dolichol + NADP+ <=> Polyprenol + NADPH + H+ (R12299, EC 1.3.1.94). Catalysed by 3-oxo-5-alpha-steroid 4-dehydrogenase 3 / polyprenol reductase: SRD5A3.
- Dolichal <=> ditrans,polycis-Polyprenal. Dolichal + NADP+ <=> ditrans,polycis-Polyprenal + NADPH + H+ (R13444, EC 1.3.1.94). Catalysed by 3-oxo-5-alpha-steroid 4-dehydrogenase 3 / polyprenol reductase: SRD5A3.
- C22966 <=> C22967. C22966 + H2O <=> C22967 + Unsaturated fatty acid (R13395, EC 3.1.1.-). Catalysed by post-GPI attachment to proteins factor 3: PGAP3.
- (GlcN)1 (Man)3 (EtN)2 (P)2 (protein)1 (Ino-P)1 <=> (GalNAc)1 (GlcN)1 (Man)3 (EtN)2 (P)2 (protein)1 (Ino-P)1. UDP-N-acetyl-D-galactosamine + G13046 <=> UDP + G13350 (R13390). Catalysed by post-GPI attachment to proteins factor 4: PGAP4 (308185378).
- Acyl-[acyl-carrier protein] + Malonyl-[acyl-carrier protein] <=> 3-Oxoacyl-[acyl-carrier protein] + CO2 + Acyl-carrier protein (R02768, EC 2.3.1.179). Catalysed by 3-oxoacyl-[acyl-carrier-protein] synthase II: OXSM.

[Other genes on the map]
- UQCRC2 (308178251): ubiquinol-cytochrome c reductase core subunit 2 [K00415]
- UQCRH (308198626): ubiquinol-cytochrome c reductase subunit 6 [K00416]
- UQCRQ (308177717): ubiquinol-cytochrome c reductase subunit 8 [K00418]
- UQCR10 (308179290): ubiquinol-cytochrome c reductase subunit 9 [K00419]
- SCD (308197478): stearoyl-CoA desaturase (Delta-9 desaturase) [K00507; EC 1.14.19.1]
- ST6GAL2 (308184685): beta-galactoside alpha-2,6-sialyltransferase (sialyltransferase 2) [K00779; EC 2.4.3.1]
- ATP4A (308186593): H+/K+-exchanging ATPase subunit alpha [K01542; EC 7.2.2.19]
- ATP4B (308188248): H+/K+-exchanging ATPase subunit beta [K01543; EC 7.2.2.19]
- ATP12A (308182814): non-gastric H+/K+-exchanging ATPase [K01544; EC 7.2.2.19]
- GLCE (308200814): heparosan-N-sulfate-glucuronate 5-epimerase [K01793; EC 5.1.3.17]
- ATP5PB (308183422): F-type H+-transporting ATPase subunit b [K02127]
- ATP5MF (308178577): F-type H+-transporting ATPase subunit f [K02130]
- ATP5F1A (308184744): F-type H+-transporting ATPase subunit alpha [K02132]
- ATP5F1B (308184127): F-type H+-transporting ATPase subunit beta [K02133; EC 7.1.2.2]
- ATP5F1C (308182769): F-type H+-transporting ATPase subunit gamma [K02136]
- ATP5PO (308179738): F-type H+-transporting ATPase subunit O [K02137]
- ATP5PD (308179926): F-type H+-transporting ATPase subunit d [K02138]
- ATP5MG (308182763): F-type H+-transporting ATPase subunit g [K02140]
- ATP6V1H (308190151): V-type H+-transporting ATPase subunit H [K02144]
- ATP6V1B2 (308183110): V-type H+-transporting ATPase subunit B [K02147]
- ATP6V1B1 (308194196): V-type H+-transporting ATPase subunit B [K02147]
- ATP6V1C1 (308190378): V-type H+-transporting ATPase subunit C [K02148]
- ATP6V1C2 (308191936): V-type H+-transporting ATPase subunit C [K02148]
- ATP6V1D (308196416): V-type H+-transporting ATPase subunit D [K02149]
- ATP6V1E1 (308198350): V-type H+-transporting ATPase subunit E [K02150]
- ATP6V1G1 (308180281): V-type H+-transporting ATPase subunit G [K02152]
- ATP6V1G3 (308198762): V-type H+-transporting ATPase subunit G [K02152]
- ATP6V0E1 (308177663): V-type H+-transporting ATPase subunit e [K02153]
- ATP6V0E2 (308197099): V-type H+-transporting ATPase subunit e [K02153]
- ATP6V0A2 (308179647): V-type H+-transporting ATPase subunit a [K02154]
- ATP6V0A1 (308181727): V-type H+-transporting ATPase subunit a [K02154]
- ATP6V0A4 (308193792): V-type H+-transporting ATPase subunit a [K02154]
- TCIRG1 (308196234): V-type H+-transporting ATPase subunit a [K02154]
- COX4I1 (308176481): cytochrome c oxidase subunit 4 [K02263]
- COX5A (308201056): cytochrome c oxidase subunit 5a [K02264]
- COX6A1 (308179263): cytochrome c oxidase subunit 6a [K02266]
- COX6B1 (308184605): cytochrome c oxidase subunit 6b [K02267]
- COX6C (308191122): cytochrome c oxidase subunit 6c [K02268]
- COX7A2 (308191557): cytochrome c oxidase subunit 7a [K02270]
- COX7A2L (308192508): cytochrome c oxidase subunit 7a [K02270]
- COX7B (308176920): cytochrome c oxidase subunit 7b [K02271]
- ATP6V0B (308199368): V-type H+-transporting ATPase 21kDa proteolipid subunit [K03661]
- NDUFV3 (308176348): NADH dehydrogenase (ubiquinone) flavoprotein 3 [K03944]
- NDUFA2 (308177979): NADH dehydrogenase (ubiquinone) 1 alpha subcomplex subunit 2 [K03946]
- NDUFA8 (308180413): NADH dehydrogenase (ubiquinone) 1 alpha subcomplex subunit 8 [K03952]
- NDUFA9 (308181057): NADH dehydrogenase (ubiquinone) 1 alpha subcomplex subunit 9 [K03953]
- NDUFAB1 (308178159): NADH dehydrogenase (ubiquinone) 1 alpha/beta subcomplex 1, acyl-carrier protein [K03955]
- NDUFB2 (308183238): NADH dehydrogenase (ubiquinone) 1 beta subcomplex subunit 2 [K03958]
- NDUFB3 (308198096): NADH dehydrogenase (ubiquinone) 1 beta subcomplex subunit 3 [K03959]
- NDUFB5 (308199855): NADH dehydrogenase (ubiquinone) 1 beta subcomplex subunit 5 [K03961]
- NDUFB8 (308197480): NADH dehydrogenase (ubiquinone) 1 beta subcomplex subunit 8 [K03964]
- NDUFB10 (308178340): NADH dehydrogenase (ubiquinone) 1 beta subcomplex subunit 10 [K03966]
- GPAA1 (308190736): GPI-anchor transamidase subunit GAA1 [K05289]
- PIGK (308198675): GPI-anchor transamidase subunit K [K05290]
- PIGS (308180932): GPI-anchor transamidase subunit S [K05291]
- PIGT (308178717): GPI-anchor transamidase subunit T [K05292]
- CYCS (308190892): cytochrome c [K08738]
- CHST8 (308176675): carbohydrate 4-sulfotransferase 8 [K09672; EC 2.8.2.-]
- NDUFA12 (308188447): NADH dehydrogenase (ubiquinone) 1 alpha subcomplex subunit 12 [K11352]
- NDUFA13 (308181999): NADH dehydrogenase (ubiquinone) 1 alpha subcomplex subunit 13 [K11353]
- PFKFB2 (308183222): 6-phosphofructo-2-kinase / fructose-2,6-biphosphatase 2 [K19029; EC 2.7.1.105, 3.1.3.46]

[Modules complete in this genome]
- Thyroid hormone biosynthesis, tyrosine => triiodothyronine/thyroxine (M00043)
- C10-C20 isoprenoid biosynthesis, non-plant eukaryotes (M00367)
- Ubiquinone biosynthesis, eukaryotes, 4-hydroxybenzoate + polyprenyl-PP => ubiquinone (M00128)
- Adenine ribonucleotide biosynthesis, IMP => ADP,ATP (M00049)
- Inositol phosphate metabolism, PI=> PIP2 => Ins(1,4,5)P3 => Ins(1,3,4,5)P4 (M00130)
- Inositol phosphate metabolism, Ins(1,3,4)P3 => phytate (M00132)
- beta-Oxidation, acyl-CoA synthesis (M00086)
- Lactosylceramide biosynthesis (M00066)
- Glycosaminoglycan biosynthesis, chondroitin sulfate backbone (M00058)
- Glycosaminoglycan biosynthesis, heparan sulfate backbone (M00059)
- Creatine pathway (M00047)
- Sphingosine biosynthesis (M00099)
- UDP-Glc biosynthesis, Glc => UDP-Glc (M00549)
- V-type ATPase, eukaryotes (M00160)
- Fatty acid biosynthesis, elongation (M00083)
- Fatty acid elongation in mitochondria (M00085)
- beta-Oxidation (M00087)
- Phosphatidylethanolamine (PE) biosynthesis, ethanolamine => PE (M00092)
- Heme biosynthesis, animals and fungi, glycine => heme (M00868)
- beta-Oxidation, peroxisome, tri/dihydroxycholestanoyl-CoA => choloyl/chenodeoxycholoyl-CoA (M00862)
- Betaine metabolism, animals, betaine => glycine (M00974)
- GPI-anchor remodeling (M00983)
- UDP-GlcNAc biosynthesis, GlcNAc => UDP-GlcNAc (M01003)
- GDP-Man biosynthesis, Man => GDP-Man (M01015)
- C19-Steroid hormone biosynthesis, pregnenolone => testosterone => dihydrotestosterone (M00976)
